SRR9221913.asm1 (Gibbons-Lab/2021_microbiome_course_data): Tryptophan metabolism
Organism: an organism or community that the file does not name
4 reactions and 4 genes.
The model file names no subsystems; reactions are grouped by the subsystem or pathway that their identifiers have in BiGG, VMH, KEGG or MetaCyc, so a group may be only a fragment of its pathway.

1. L-Tryptophan decarboxy-lyase, EC 4.1.1.28
   H+ + L-Tryptophan → CO2 + Tryptamine cytosol  (cytosol)

2. Tryptamine:oxygen oxidoreductase(deaminating)(flavin-containing), EC 1.4.3.21, 1.4.3.22, 1.4.3.4, 1.4.3.5, 1.4.3.6, 1.5.3.17
   H2O + O2 + Tryptamine cytosol → Hydrogen peroxide + Indole 3 acetaldehyde + Ammonium  (cytosol)
   Genes: k141_0_103

3. Aldehyde dehydrogenase (indole-3-acetaldehyde, NAD), EC 1.2.1.3
   H2O + Indole 3 acetaldehyde + NAD+ → 2 H+ + Indole 3 acetate + NADH  (cytosol)
   Genes: k141_27_30

4. Tryptophan transaminase, EC 2.6.1.27
   2-Oxoglutarate + L-Tryptophan ⇌ L-Glutamate + Indolepyruvate  (cytosol)
   Genes: k141_58_357 or k141_58_389

Genes: k141_27_30, k141_58_357, k141_58_389, k141_0_103